Nucleotide metabolism - Streptomyces sp. CMC78
KEGG pathway stcm01232
Organism: Streptomyces sp. CMC78 (Prokaryotes > Bacteria > Actinomycetota > Streptomyces)
Projected from a reference pathway through KEGG orthologs, so not all of it need apply to this organism.
Only part of this genome's gene assignments is listed here.
Class: Pathway map

[Pyrimidine deoxyribonucleotide biosynthesis, UDP => dTTP (module M00938, complete in this genome)]
(1) UDP <=> dUDP. Reaction R02018.
(2) dUDP <=> dUTP. ATP + dUDP <=> ADP + dUTP (R02331, EC 2.7.4.6). Catalysed by nucleoside-diphosphate kinase: ndk (SCMC78_51140).
(3) dUTP => dUMP. dUTP + H2O <=> dUMP + Diphosphate (R02100, EC 3.6.1.23). Catalysed by dUTP diphosphatase: dut (SCMC78_14480).
(4) dUMP => dTMP. 5,10-Methylenetetrahydrofolate + dUMP + NADPH + H+ <=> Tetrahydrofolate + dTMP + NADP+ (R06613, EC 2.1.1.148). Catalysed by thymidylate synthase (FAD): thyX (SCMC78_15660).
(5) dTMP => dTDP. Reaction R02094.
(6) dTDP <=> dTTP. ATP + dTDP <=> ADP + dTTP (R02093, EC 2.7.4.6). Catalysed by nucleoside-diphosphate kinase: ndk.

[Adenine ribonucleotide biosynthesis, IMP => ADP,ATP (module M00049, complete in this genome)]
(1) IMP => N6-(1,2-Dicarboxyethyl)-AMP. Reaction R01135.
(2) N6-(1,2-Dicarboxyethyl)-AMP => AMP. N6-(1,2-Dicarboxyethyl)-AMP <=> Fumarate + AMP (R01083, EC 4.3.2.2). Catalysed by adenylosuccinate lyase: purB (SCMC78_66180).
(3) AMP <=> ADP. Reaction R00127 or R00333.
(4) ADP <=> ATP. ATP + NDP <=> ADP + Nucleoside triphosphate (R00331, EC 2.7.4.6). Catalysed by nucleoside-diphosphate kinase: ndk.

[Guanine ribonucleotide biosynthesis, IMP => GDP,GTP (module M00050, partly present)]
(1) IMP => Xanthosine 5'-phosphate. Reaction R01130.
(2) Xanthosine 5'-phosphate => GMP. ATP + Xanthosine 5'-phosphate + Ammonia <=> AMP + Diphosphate + GMP (R01230, EC 6.3.5.2). Catalysed by GMP synthase (glutamine-hydrolysing): guaA (SCMC78_25760). Alternatively: ATP + Xanthosine 5'-phosphate + L-Glutamine + H2O <=> AMP + Diphosphate + GMP + L-Glutamate (R01231, EC 6.3.5.2). Catalysed by GMP synthase (glutamine-hydrolysing): guaA.
(3) GMP <=> GDP. ATP + GMP <=> ADP + GDP (R00332, EC 2.7.4.8). Catalysed by guanylate kinase: gmk (SCMC78_64320).
(4) GDP <=> GTP. ATP + GDP <=> ADP + GTP (R00330, EC 2.7.4.6). Catalysed by nucleoside-diphosphate kinase: ndk.

[Deoxyribonucleotide biosynthesis, ADP/GDP/CDP/UDP => dATP/dGTP/dCTP/dUTP (module M00053, partly present)]
(1) ADP => dADP. Reaction R02017.
(2) dADP <=> dATP. ATP + dADP <=> ADP + dATP (R01137, EC 2.7.4.6). Catalysed by nucleoside-diphosphate kinase: ndk.
(3) New starting compound: GDP => dGDP. Reaction R02019.
(4) dGDP <=> dGTP. ATP + dGDP <=> ADP + dGTP (R01857, EC 2.7.4.6). Catalysed by nucleoside-diphosphate kinase: ndk.
(5) New starting compound: CDP => dCDP. Reaction R02024.
(6) dCDP <=> dCTP. ATP + dCDP <=> ADP + dCTP (R02326, EC 2.7.4.6). Catalysed by nucleoside-diphosphate kinase: ndk.
(7) New starting compound: UDP <=> dUDP. Reaction R02018.
(8) dUDP <=> dUTP. Reaction R02331 (ndk), as in step 2 of module M00938.

[Pyrimidine ribonucleotide biosynthesis, UMP => UDP/UTP,CDP/CTP (module M00052, partly present)]
(1) UMP <=> UDP. ATP + UMP <=> ADP + UDP (R00158, EC 2.7.4.22). Catalysed by uridylate kinase: pyrH (SCMC78_16510).
(2) UDP <=> UTP. ATP + UDP <=> ADP + UTP (R00156, EC 2.7.4.6). Catalysed by nucleoside-diphosphate kinase: ndk.
(3) UTP => CTP. Reaction R00571 or R00573.
(4) CTP <=> CDP. ATP + CDP <=> ADP + CTP (R00570, EC 2.7.4.6). Catalysed by nucleoside-diphosphate kinase: ndk.

[Further reactions]
  Hypoxanthine => Xanthine. Hypoxanthine + NAD+ + H2O <=> Xanthine + NADH + H+ (R01768, EC 1.17.1.4). Catalysed by xanthine dehydrogenase YagS FAD-binding subunit: SCMC78_68650.
  Hypoxanthine => IMP. IMP + Diphosphate <=> Hypoxanthine + 5-Phospho-alpha-D-ribose 1-diphosphate (R01132, EC 2.4.2.8). Catalysed by hypoxanthine phosphoribosyltransferase: hpt (SCMC78_41070).
  GMP => IMP. IMP + Ammonia + NADP+ <=> GMP + NADPH + H+ (R01134, EC 1.7.1.7). Catalysed by GMP reductase: SCMC78_64430.
  Guanine => GMP. GMP + Diphosphate <=> Guanine + 5-Phospho-alpha-D-ribose 1-diphosphate (R01229, EC 2.4.2.8). Catalysed by hypoxanthine phosphoribosyltransferase: hpt.
  dGMP <=> dGDP. ATP + dGMP <=> ADP + dGDP (R02090, EC 2.7.4.8). Catalysed by guanylate kinase: gmk.
  Uracil => UMP. UMP + Diphosphate <=> Uracil + 5-Phospho-alpha-D-ribose 1-diphosphate (R00966, EC 2.4.2.9). Catalysed by uracil phosphoribosyltransferase: upp (SCMC78_34620); pyrimidine operon attenuation protein / uracil phosphoribosyltransferase: pyrR (SCMC78_64230).
  Uridine => UMP. ATP + Uridine <=> ADP + UMP (R00964, EC 2.7.1.48). Catalysed by uridine kinase: SCMC78_28860.
  Uridine => UMP. GTP + Uridine <=> GDP + UMP (R00968, EC 2.7.1.48). Catalysed by uridine kinase: SCMC78_28860.
  Cytidine => CMP. ATP + Cytidine <=> ADP + CMP (R00513, EC 2.7.1.48). Catalysed by uridine kinase: SCMC78_28860.
  CMP <=> CDP. ATP + CMP <=> ADP + CDP (R00512, EC 2.7.4.25). Catalysed by CMP/dCMP kinase: cmk (SCMC78_60180).
  Cytidine => CMP. GTP + Cytidine <=> GDP + CMP (R00517, EC 2.7.1.48). Catalysed by uridine kinase: SCMC78_28860.
  dCMP <=> dCDP. ATP + dCMP <=> ADP + dCDP (R01665, EC 2.7.4.25). Catalysed by CMP/dCMP kinase: cmk.
  dCTP => dUTP. dCTP + H2O <=> dUTP + Ammonia (R02325, EC 3.5.4.13). Catalysed by dCTP deaminase: dcd (SCMC78_33270).
  Xanthine => Xanthosine 5'-phosphate. Xanthosine 5'-phosphate + Diphosphate <=> Xanthine + 5-Phospho-alpha-D-ribose 1-diphosphate (R02142, EC 2.4.2.8). Catalysed by hypoxanthine phosphoribosyltransferase: hpt.
  XTP => Xanthosine 5'-phosphate. XTP + H2O <=> Xanthosine 5'-phosphate + Diphosphate (R02720, EC 3.6.1.66). Catalysed by XTP/dITP diphosphohydrolase: rdgB (SCMC78_47990).
  dIDP <=> dITP. ATP + dIDP <=> ADP + dITP (R03530, EC 2.7.4.6). Catalysed by nucleoside-diphosphate kinase: ndk.
  dITP => 2'-Deoxyinosine 5'-phosphate. dITP + H2O <=> 2'-Deoxyinosine 5'-phosphate + Diphosphate (R03531, EC 3.6.1.66). Catalysed by XTP/dITP diphosphohydrolase: rdgB.
  IDP <=> ITP. ATP + IDP <=> ADP + ITP (R00722, EC 2.7.4.6). Catalysed by nucleoside-diphosphate kinase: ndk.

[Modules complete in this genome]
  Adenine ribonucleotide biosynthesis, IMP => ADP,ATP (M00049)
  Pyrimidine deoxyribonucleotide biosynthesis, UDP => dTTP (M00938)
